Faecalibacterium_SEED_model (itsamit/Type-2-diabetes): Valine, leucine and isoleucine biosynthesis
Organism: an organism or community that the file does not name
7 reactions and 6 genes.
The model file names no subsystems; reactions are grouped by the subsystem or pathway that their identifiers have in BiGG, VMH, KEGG or MetaCyc, so a group may be only a fragment of its pathway.

- H2O + Acetyl-CoA + 3-Methyl-2-oxobutanoate → CoA + H+ + 2-Isopropylmalate in the cytosol_0. acetyl CoA 3 methyl 2 oxobutanoate C acetyltransferase thioester hydrolysing carboxymethyl forming (EC 2.3.3.13, 4.1.3.12), encoded by fig|6666666.1102738.peg.2749.
- 2-Isopropylmalate ⇌ H2O + 2-Isopropylmaleate in the cytosol_0. 2-Isopropylmalate hydro-lyase (EC 4.2.1.33), encoded by fig|6666666.1102738.peg.2747 or fig|6666666.1102738.peg.2748 or ((fig|6666666.1102738.peg.2748) and (fig|6666666.1102738.peg.2747)).
- 3-Isopropylmalate ⇌ H2O + 2-Isopropylmaleate in the cytosol_0. 3-Isopropylmalate hydro-lyase (EC 4.2.1.33), encoded by fig|6666666.1102738.peg.2747 or fig|6666666.1102738.peg.2748 or ((fig|6666666.1102738.peg.2748) and (fig|6666666.1102738.peg.2747)).
- NAD + 3-Isopropylmalate ⇌ NADH + H+ + 2-isopropyl-3-oxosuccinate in the cytosol_0. 3-Isopropylmalate:NAD+ oxidoreductase (EC 1.1.1.85), encoded by fig|6666666.1102738.peg.2746 or fig|6666666.1102738.peg.2746.
- H+ + 2-isopropyl-3-oxosuccinate → CO2 + 4MOP in the cytosol_0. 2-Oxo-4-methyl-3-carboxypentanoate decarboxylation, encoded by fig|6666666.1102738.peg.2746.
- 2,3-Dihydroxy-3-methylvalerate → H2O + 3MOP in the cytosol_0. 2 3 Dihydroxy 3 methylpentanoate hydro lyase (EC 4.2.1.9), encoded by fig|6666666.1102738.peg.2946 or fig|6666666.1102738.peg.2487.
- NADH + CO2 + 2-Oxobutyrate ⇌ NAD + D-erythro-3-Methylmalate in the cytosol_0. 2R 3S 3 methylmalate NAD plus oxidoreductase (EC 1.1.1.85), encoded by fig|6666666.1102738.peg.2746.

Genes: fig|6666666.1102738.peg.2749, fig|6666666.1102738.peg.2747, fig|6666666.1102738.peg.2748, fig|6666666.1102738.peg.2746, fig|6666666.1102738.peg.2946, fig|6666666.1102738.peg.2487